A KEGG organism pathway
Organism: Gordonia sp. YC-JH1 (Prokaryotes > Bacteria > Actinomycetota > Gordonia)
Derived from the reference map by orthology, which does not show that the pathway is active here.

## Reactions
  UDP-N-acetyl-alpha-D-glucosamine => UDP-N-acetyl-3-(1-carboxyvinyl)-D-glucosamine. Phosphoenolpyruvate + UDP-N-acetyl-alpha-D-glucosamine <=> UDP-N-acetyl-3-(1-carboxyvinyl)-D-glucosamine + Orthophosphate (R00660, EC 2.5.1.7). Catalysed by UDP-N-acetylglucosamine 1-carboxyvinyltransferase: murA (CXX93_15370).
  UDP-N-acetyl-3-(1-carboxyvinyl)-D-glucosamine => UDP-N-acetylmuramate. UDP-N-acetylmuramate + NAD+ <=> UDP-N-acetyl-3-(1-carboxyvinyl)-D-glucosamine + NADH + H+ (R03191, EC 1.3.1.98). Catalysed by UDP-N-acetylmuramate dehydrogenase: CXX93_06040.
  UDP-N-acetylmuramate => UDP-N-acetylmuramoyl-L-alanine. ATP + UDP-N-acetylmuramate + L-Alanine <=> ADP + Orthophosphate + UDP-N-acetylmuramoyl-L-alanine (R03193, EC 6.3.2.8). Catalysed by UDP-N-acetylmuramate--alanine ligase: CXX93_10870.
  UDP-N-acetylmuramoyl-L-alanine => UDP-N-acetylmuramoyl-L-alanyl-D-glutamate. ATP + UDP-N-acetylmuramoyl-L-alanine + D-Glutamate <=> ADP + Orthophosphate + UDP-N-acetylmuramoyl-L-alanyl-D-glutamate (R02783, EC 6.3.2.9). Catalysed by UDP-N-acetylmuramoylalanine--D-glutamate ligase: murD (CXX93_10855).
  UDP-N-acetylmuramoyl-L-alanyl-gamma-D-glutamyl-L-lysine + D-Alanyl-D-alanine => UDPMurNAc(oyl-L-Ala-D-gamma-Glu-L-Lys-D-Ala-D-Ala). ATP + UDP-N-acetylmuramoyl-L-alanyl-gamma-D-glutamyl-L-lysine + D-Alanyl-D-alanine <=> ADP + Orthophosphate + UDPMurNAc(oyl-L-Ala-D-gamma-Glu-L-Lys-D-Ala-D-Ala) (R04573, EC 6.3.2.10). Catalysed by UDP-N-acetylmuramoyl-tripeptide--D-alanyl-D-alanine ligase: CXX93_01265.
  UDPMurNAc(oyl-L-Ala-D-gamma-Glu-L-Lys-D-Ala-D-Ala) + di-trans,poly-cis-Undecaprenyl phosphate => MurAc(oyl-L-Ala-D-gamma-Glu-L-Lys-D-Ala-D-Ala)-diphospho-undecaprenol. UDPMurNAc(oyl-L-Ala-D-gamma-Glu-L-Lys-D-Ala-D-Ala) + di-trans,poly-cis-Undecaprenyl phosphate <=> UMP + MurAc(oyl-L-Ala-D-gamma-Glu-L-Lys-D-Ala-D-Ala)-diphospho-undecaprenol (R05629, EC 2.7.8.13). Catalysed by phospho-N-acetylmuramoyl-pentapeptide-transferase: CXX93_10850.
  MurAc(oyl-L-Ala-D-gamma-Glu-L-Lys-D-Ala-D-Ala)-diphospho-undecaprenol => Undecaprenyl-diphospho-N-acetylmuramoyl-(N-acetylglucosamine)-L-alanyl-gamma-D-glutamyl-L-lysyl-D-alanyl-D-alanine. MurAc(oyl-L-Ala-D-gamma-Glu-L-Lys-D-Ala-D-Ala)-diphospho-undecaprenol + UDP-N-acetyl-alpha-D-glucosamine <=> Undecaprenyl-diphospho-N-acetylmuramoyl-(N-acetylglucosamine)-L-alanyl-gamma-D-glutamyl-L-lysyl-D-alanyl-D-alanine + UDP (R05662, EC 2.4.1.227). Catalysed by UDP-N-acetylglucosamine--N-acetylmuramyl-(pentapeptide) pyrophosphoryl-undecaprenol N-acetylglucosamine transferase: murG (CXX93_10865).
  Undecaprenyl-diphospho-N-acetylmuramoyl-(N-acetylglucosamine)-L-alanyl-gamma-D-glutamyl-L-lysyl-D-alanyl-D-alanine => Undecaprenyl-diphospho-N-acetylmuramoyl-(N-acetylglucosamine)-L-alanyl-D-isoglutaminyl-L-lysyl-D-alanyl-D-alanine. ATP + Undecaprenyl-diphospho-N-acetylmuramoyl-(N-acetylglucosamine)-L-alanyl-gamma-D-glutamyl-L-lysyl-D-alanyl-D-alanine + Ammonia <=> ADP + Orthophosphate + Undecaprenyl-diphospho-N-acetylmuramoyl-(N-acetylglucosamine)-L-alanyl-D-isoglutaminyl-L-lysyl-D-alanyl-D-alanine (R05030, EC 6.3.5.13). Catalysed by lipid II isoglutaminyl synthase (glutamine-hydrolysing): CXX93_04290; lipid II isoglutaminyl synthase (glutamine-hydrolysing): CXX93_04295.
  UDP-N-acetylmuramoyl-L-alanyl-D-glutamate => UDP-N-acetylmuramoyl-L-alanyl-gamma-D-glutamyl-meso-2,6-diaminopimelate. ATP + UDP-N-acetylmuramoyl-L-alanyl-D-glutamate + meso-2,6-Diaminoheptanedioate <=> ADP + Orthophosphate + UDP-N-acetylmuramoyl-L-alanyl-gamma-D-glutamyl-meso-2,6-diaminopimelate (R02788, EC 6.3.2.13). Catalysed by UDP-N-acetylmuramoyl-L-alanyl-D-glutamate--2,6-diaminopimelate ligase: CXX93_10845.
  UDP-N-acetylmuramoyl-L-alanyl-gamma-D-glutamyl-meso-2,6-diaminopimelate + D-Alanyl-D-alanine => UDP-N-acetylmuramoyl-L-alanyl-D-glutamyl-6-carboxy-L-lysyl-D-alanyl-D-alanine. ATP + UDP-N-acetylmuramoyl-L-alanyl-gamma-D-glutamyl-meso-2,6-diaminopimelate + D-Alanyl-D-alanine <=> ADP + Orthophosphate + UDP-N-acetylmuramoyl-L-alanyl-D-glutamyl-6-carboxy-L-lysyl-D-alanyl-D-alanine (R04617, EC 6.3.2.10). Catalysed by UDP-N-acetylmuramoyl-tripeptide--D-alanyl-D-alanine ligase: CXX93_01265.
  UDP-N-acetylmuramoyl-L-alanyl-D-glutamyl-6-carboxy-L-lysyl-D-alanyl-D-alanine + di-trans,poly-cis-Undecaprenyl phosphate => Undecaprenyl-diphospho-N-acetylmuramoyl-L-alanyl-D-glutamyl-meso-2,6-diaminopimeloyl-D-alanyl-D-alanine. UDP-N-acetylmuramoyl-L-alanyl-D-glutamyl-6-carboxy-L-lysyl-D-alanyl-D-alanine + di-trans,poly-cis-Undecaprenyl phosphate <=> UMP + Undecaprenyl-diphospho-N-acetylmuramoyl-L-alanyl-D-glutamyl-meso-2,6-diaminopimeloyl-D-alanyl-D-alanine (R05630, EC 2.7.8.13). Catalysed by phospho-N-acetylmuramoyl-pentapeptide-transferase: CXX93_10850.
  Undecaprenyl-diphospho-N-acetylmuramoyl-L-alanyl-D-glutamyl-meso-2,6-diaminopimeloyl-D-alanyl-D-alanine => Undecaprenyl-diphospho-N-acetylmuramoyl-(N-acetylglucosamine)-L-alanyl-D-glutamyl-meso-2,6-diaminopimeloyl-D-alanyl-D-alanine. Undecaprenyl-diphospho-N-acetylmuramoyl-L-alanyl-D-glutamyl-meso-2,6-diaminopimeloyl-D-alanyl-D-alanine + UDP-N-acetyl-alpha-D-glucosamine <=> Undecaprenyl-diphospho-N-acetylmuramoyl-(N-acetylglucosamine)-L-alanyl-D-glutamyl-meso-2,6-diaminopimeloyl-D-alanyl-D-alanine + UDP (R05032, EC 2.4.1.227). Catalysed by UDP-N-acetylglucosamine--N-acetylmuramyl-(pentapeptide) pyrophosphoryl-undecaprenol N-acetylglucosamine transferase: murG.
  UDP-N-acetyl-3-(1-carboxyvinyl)-D-glucosamine => UDP-N-acetylmuramate. UDP-N-acetylmuramate + NADP+ <=> UDP-N-acetyl-3-(1-carboxyvinyl)-D-glucosamine + NADPH + H+ (R03192, EC 1.3.1.98). Catalysed by UDP-N-acetylmuramate dehydrogenase: CXX93_06040.
  trans,trans-Farnesyl diphosphate => di-trans,poly-cis-Undecaprenyl diphosphate. trans,trans-Farnesyl diphosphate + 8 Isopentenyl diphosphate <=> di-trans,poly-cis-Undecaprenyl diphosphate + 8 Diphosphate (R06447, EC 2.5.1.31). Catalysed by undecaprenyl diphosphate synthase: CXX93_09625.
  di-trans,poly-cis-Undecaprenyl diphosphate => di-trans,poly-cis-Undecaprenyl phosphate. di-trans,poly-cis-Undecaprenyl diphosphate + H2O <=> di-trans,poly-cis-Undecaprenyl phosphate + Orthophosphate (R05627, EC 3.6.1.27). Catalysed by undecaprenyl-diphosphatase: CXX93_12600.

## Other genes on the map
  CXX93_01270: D-alanine--D-alanine ligase
  CXX93_02755: FtsW/RodA/SpoVE family cell cycle protein [K03588; EC 2.4.99.28]
  ftsW (CXX93_10860): putative lipid II flippase FtsW [K03588; EC 2.4.99.28]
  CXX93_10840: penicillin-binding protein 2 [K03587; EC 3.4.16.4]
  CXX93_02760: penicillin-binding protein 2 [K05364]
  CXX93_16125: peptidase S11 [K07258; EC 3.4.16.4]
  dacB (CXX93_05765): D-alanyl-D-alanine carboxypeptidase/D-alanyl-D-alanine-endopeptidase [K07259; EC 3.4.16.4, 3.4.21.-]
  CXX93_11780: hypothetical protein [K07260; EC 3.4.17.14]
  CXX93_07025: FemAB family protein

This pathway is Peptidoglycan biosynthesis - Gordonia sp. YC-JH1.
KEGG pathway goc00550
Class: Metabolism > Glycan biosynthesis and metabolism
